Drug metabolism in Streptococcus agalactiae FSL S3 268
Subsystem of AGORA2 Streptococcus agalactiae FSL S3 268, a genome-scale metabolic model of Streptococcus agalactiae FSL S3 268, version 2.01. It holds 171 reactions and 2 genes.

1. 1-hydroxy S-ibuprofen beta-glucuronidase (1HIBUP_S_GLCAASE)
   1-hydroxy S-ibuprofen-glucuronide + Water → 1-hydroxy S-ibuprofen + D-glucuronate + proton  (cytosol)
   Genes: 1154802.3.77_56.peg

2. 1-OH-midazolam-glucuronide beta-glucuronidase (1HMDGLUC_GLCAASE)
   1-OH-midazolam-glucuronide + Water → 1-OH-midazolam + D-glucuronate  (cytosol)
   Genes: 1154802.3.77_56.peg

3. 2-hydroxy-atorvastatin-acyl-glucuronide beta-glucuronidase (2HATVACIDGLUC_GLCAASE)
   2-hydroxy-atorvastatin-acyl-glucuronide + Water → 2-hydroxy-atorvastatin-acid / ortho-hydroxy-atorvastatin acid + D-glucuronate + proton  (cytosol)
   Genes: 1154802.3.77_56.peg

4. 2-hydroxy-atorvastatin-lactone-glucuronide beta-glucuronidase (2HATVLACGLUC_GLCAASE)
   2-hydroxy-atorvastatin-lactone-glucuronide + Water → 2-hydroxy-atorvastatin-lactone / ortho-hydroxy-atorvastatin lactone + D-glucuronate  (cytosol)
   Genes: 1154802.3.77_56.peg

5. 2-hydroxy-S-ibuprofen beta-glucuronidase (2HIBUP_S_GLCAASE)
   2-hydroxy S-ibuprofen-glucuronide + Water → 2-hydroxy-S-ibuprofen + D-glucuronate + proton  (cytosol)
   Genes: 1154802.3.77_56.peg

6. 2-Hydroxy Carbamazepine Glucuronide beta-glucuronidase (2OH_CBZ_GLC_GLCAASE)
   2-Hydroxy Carbamazepine Glucuronide + Water → 2-Hydroxycarbamazepine + D-glucuronate  (cytosol)
   Genes: 1154802.3.77_56.peg

7. 2-Hydroxymetronidazole Glucuronide beta-glucuronidase (2OH_MTZ_GLC_GLCAASE)
   2-Hydroxymetronidazole Glucuronide + Water → 2-Hydroxymetronidazole + D-glucuronate  (cytosol)
   Genes: 1154802.3.77_56.peg

8. 3-hydroxy S-ibuprofen beta-glucuronidase (3HIBUP_S_GLCAASE)
   3-hydroxy S-ibuprofen-glucuronide + Water → 3-hydroxy S-ibuprofen + D-glucuronate + proton  (cytosol)
   Genes: 1154802.3.77_56.peg

9. 3-Hydroxy Carbamazepine Glucuronide beta-glucuronidase (3OH_CBZ_GLC_GLCAASE)
   3-Hydroxy Carbamazepine Glucuronide + Water → 3-Hydroxycarbamazepine + D-glucuronate  (cytosol)
   Genes: 1154802.3.77_56.peg

10. 3-Hydroxydesloratadine Glucuronide beta-glucuronidase (3OH_DLOR_GLC_GLCAASE)
   3-Hydroxydesloratadine Glucuronide + Water → 3-Hydroxydesloratadine + D-glucuronate  (cytosol)
   Genes: 1154802.3.77_56.peg

11. 3-Hydroxy N-Desethylamiodarone Glucuronide (3-Hydroxy_MDEA_Glc) (M15) beta-glucuronidase (3OH_MDEA_GLC_GLCAASE)
   3-Hydroxy N-Desethylamiodarone Glucuronide (3-Hydroxy_MDEA_Glc) (M15) + Water → 3-Hydroxy N-Desethylamiodarone (3-Hydroxy_MDEA) (M8) + D-glucuronate  (cytosol)
   Genes: 1154802.3.77_56.peg

12. 3-Hydroxymorphinan O-Glucuronide beta-glucuronidase (3OH_MXN_GLC_GLCAASE)
   3-Hydroxymorphinan O-Glucuronide + Water → 3-Hydroxymorphinan + D-glucuronate  (cytosol)
   Genes: 1154802.3.77_56.peg

13. 4-Dehydroxytempol 1-O-Glucuronide beta-glucuronidase (4DH_TPNO_1GLC_GLCAASE)
   4-Dehydroxytempol 1-O-Glucuronide + Water → 4-Dehydroxytempol + D-glucuronate + proton  (cytosol)
   Genes: 1154802.3.77_56.peg

14. 4-OH-midazolam-glucuronide beta-glucuronidase (4HMDGLUC_GLCAASE)
   4-OH-midazolam-glucuronide + Water → 4-OH-midazolam + D-glucuronate  (cytosol)
   Genes: 1154802.3.77_56.peg

15. 4-Hydroxydiclofenac Glucuronide beta-glucuronidase (4OH_DCF_GLC_GLCAASE)
   4-Hydroxydiclofenac Glucuronide + Water → 4-Hydroxydiclofenac + D-glucuronate + proton  (cytosol)
   Genes: 1154802.3.77_56.peg

16. 4-Hydroxybenzyl Ketoprofen Glucuronide beta-glucuronidase (4OH_KP_GLC_GLCAASE)
   4-Hydroxybenzyl Ketoprofen Glucuronide + Water → 4-Hydroxybenzyl Ketoprofen + D-glucuronate + proton  (cytosol)
   Genes: 1154802.3.77_56.peg

17. 4-Hydroxy Levamisole Glucuronide beta-glucuronidase (4OH_LEVOLE_GLC_GLCAASE)
   4-Hydroxy Levamisole Glucuronide + Water → 4-Hydroxy Levamisole (M1) + D-glucuronate  (cytosol)
   Genes: 1154802.3.77_56.peg

18. 4-Hydroxymethamphetamine Glucuronide beta-glucuronidase (4OH_METH_GLC_GLCAASE)
   4-Hydroxymethamphetamine Glucuronide + Water → 4-Hydroxymethamphetamine + D-glucuronate + proton  (cytosol)
   Genes: 1154802.3.77_56.peg

19. 4-Hydroxypropranolol Glucuronide beta-glucuronidase (4OH_PROPL_GLC_GLCAASE)
   4-Hydroxypropranolol Glucuronide + Water → 4-Hydroxypropanolol + D-glucuronate  (cytosol)
   Genes: 1154802.3.77_56.peg

20. 4-Hydroxy Triazolam Glucuronide beta-glucuronidase (4OH_TRZ_GLC_GLCAASE)
   4-Hydroxy Triazolam Glucuronide + Water → 4-Hydroxytriazolam + D-glucuronate  (cytosol)
   Genes: 1154802.3.77_56.peg

21. 4-Hydroxyvoriconazole Glucuronide beta-glucuronidase (4OH_VCZ_GLC_GLCAASE)
   4-Hydroxyvoriconazole Glucuronide + Water → 4-Hydroxyvoriconazole + D-glucuronate + proton  (cytosol)
   Genes: 1154802.3.77_56.peg

22. 5-hydroxy-fluvastatin-glucuronide beta-glucuronidase (5OHFVSGLU_GLCAASE)
   5-hydroxy-fluvastatin-glucuronide + Water → 5-hydroxy-fluvastatin + D-glucuronate  (cytosol)
   Genes: 1154802.3.77_56.peg

23. 5-Hydroxy-Sulfapyridine-O-Glucuronide beta-glucuronidase (5OH_SULFP_GLC_GLCAASE)
   5-Hydroxy-Sulfapyridine-O-Glucuronide + Water → 5-Hydroxy-Sulfapyridine + D-glucuronate + proton  (cytosol)
   Genes: 1154802.3.77_56.peg

24. 6-beta-OH-gliclazide-glucuronide beta-glucuronidase (6BHGLZGLC_GLCAASE)
   6-beta-OH-gliclazide-glucuronide + Water → 6-beta-OH-gliclazide + D-glucuronate  (cytosol)
   Genes: 1154802.3.77_56.peg

25. 6-hydroxy-fluvastatin-glucuronide beta-glucuronidase (6OHFVSGLU_GLCAASE)
   6-hydroxy-fluvastatin-glucuronide + Water → 6-hydroxy-fluvastatin + D-glucuronate  (cytosol)
   Genes: 1154802.3.77_56.peg

26. 7-beta-OH-gliclazide beta-glucuronidase (7BHGLZ_GLCAASE)
   7-beta-OH-gliclazide-glucuronide + Water → 7-beta-OH-gliclazide + D-glucuronate  (cytosol)
   Genes: 1154802.3.77_56.peg

27. 7-hydroxy-Efavirenz Glucuronide beta-glucuronidase (7OH_EFV_GLC_GLCAASE)
   7-hydroxy-Efavirenz Glucuronide + Water → 7-hydroxy-Efavirenz + D-glucuronate + proton  (cytosol)
   Genes: 1154802.3.77_56.peg

28. 8 14-Dihydroxyefavirenz Glucuronide beta-glucuronidase (814DIOH_EFV_GLC_GLCAASE)
   8,14-Dihydroxyefavirenz Glucuronide + Water → 8,14-Dihydroxyefavirenz + D-glucuronate + proton  (cytosol)
   Genes: 1154802.3.77_56.peg

29. 8-hydroxy-Efavirenz Glucuronide beta-glucuronidase (8OH_EFV_GLC_GLCAASE)
   8-hydroxy-Efavirenz Glucuronide + Water → 8-hydroxy-Efavirenz + D-glucuronate + proton  (cytosol)
   Genes: 1154802.3.77_56.peg

30. Acetaminophen glucuronide beta-glucuronidase (ACMPGLU_GLCAASE)
   Acetaminophen glucuronide + Water → acetaminophen/ paracetamol + D-glucuronate  (cytosol)
   Genes: 1154802.3.77_56.peg

31. Acetaminophen Glucuronide beta-glucuronidase (ACMP_GLC_GLCAASE)
   Acetaminophen Glucuronide + Water → acetaminophen/ paracetamol + D-glucuronate  (cytosol)
   Genes: 1154802.3.77_56.peg

32. Acetyl 4-Aminobenzoylglycine Glucuronide beta-glucuronidase (AC_AMN_B_GLY_GLC_GLCAASE)
   Acetyl 4-Aminobenzoylglycine Glucuronide + Water → Acetyl 4-Aminobenzoylglycine + D-glucuronate  (cytosol)
   Genes: 1154802.3.77_56.peg

33. 4-Hydroxyalprazolam Glucuronide beta-glucuronidase (ALPZ_4OH_GLC_GLCAASE)
   4-Hydroxyalprazolam Glucuronide + Water → 4-Hydroxyalprazolam + D-glucuronate  (cytosol)
   Genes: 1154802.3.77_56.peg

34. Alpha-Hydroxyalprazolam Glucuronide beta-glucuronidase (ALPZ_AOH_GLC_GLCAASE)
   Alpha-Hydroxyalprazolam Glucuronide + Water → Alpha-Hydroxyalprazolam + D-glucuronate  (cytosol)
   Genes: 1154802.3.77_56.peg

35. Desmethylalfentanil Glucuronide (AM14 Glucuronide) beta-glucuronidase (AM14_GLC_GLCAASE)
   Desmethylalfentanil Glucuronide (AM14 Glucuronide) + Water → Desmethylalfentanil (AM14) + D-glucuronate + proton  (cytosol)
   Genes: 1154802.3.77_56.peg

36. AM1c-glucuronide (cyclosporine) beta-glucuronidase (AM1CGLC_GLCAASE)
   AM1c-glucuronide (cyclosporine) + Water → AM1c (cyclosporine) + D-glucuronate  (cytosol)
   Genes: 1154802.3.77_56.peg

37. N-(4-Hydroxyphenyl)Propanamide Glucuronide (AM5 Glucuronide) beta-glucuronidase (AM5_GLC_GLCAASE)
   N-(4-Hydroxyphenyl)Propanamide Glucuronide (AM5 Glucuronide) + Water → N-(4-Hydroxyphenyl)Propanamide (AM5) + D-glucuronate + proton  (cytosol)
   Genes: 1154802.3.77_56.peg

38. Desmethylnoralfentanil Glucuronide (AM6 Glucuronide) beta-glucuronidase (AM6_GLC_GLCAASE)
   Desmethylnoralfentanil Glucuronide (AM6 Glucuronide) + Water → Desmethylnoralfentanil (AM6) + D-glucuronate + proton  (cytosol)
   Genes: 1154802.3.77_56.peg

39. Carboxylamiodarone Glucuronide (M19) beta-glucuronidase (AMIO_C_GLC_GLCAASE)
   Carboxylamiodarone Glucuronide (M19) + Water → Carboxylamiodarone (M12) + D-glucuronate + proton  (cytosol)
   Genes: 1154802.3.77_56.peg

40. Amiodarone Glucuronide (M16) beta-glucuronidase (AMIO_GLC_GLCAASE)
   Amiodarone Glucuronide (M16) + Water → Amiodarone + D-glucuronate + proton  (cytosol)
   Genes: 1154802.3.77_56.peg

41. Amantadine M6 Glucuronide beta-glucuronidase (AMNTD_M6_GLC_GLCAASE)
   Amantadine M6 Glucuronide + Water → Oxidation Product Of M3 M6 + D-glucuronate  (cytosol)
   Genes: 1154802.3.77_56.peg

42. 4-Aminobenzoylglycine Glucuronide beta-glucuronidase (AMN_B_GLY_GLC_GLCAASE)
   4-Aminobenzoylglycine Glucuronide + Water → 4-Aminobenzoylglycine + D-glucuronate  (cytosol)
   Genes: 1154802.3.77_56.peg

43. atorvastatin-acyl-glucuronide / G2 beta-glucuronidase (ATVACYLGLUC_GLCAASE)
   atorvastatin-acyl-glucuronide / G2 → atorvastatin-lactone + D-glucuronate  (cytosol)
   Genes: 1154802.3.77_56.peg

44. atorvastatin-ether-glucuronide -G1 beta-glucuronidase (ATVETHGLUC_GLCAASE)
   atorvastatin-ether-glucuronide -G1 + 2 Water → atorvastatin-acid + 2 D-glucuronate  (cytosol)
   Genes: 1154802.3.77_56.peg

45. atorvastatin-lactone-ether-glucuronide / G3 beta-glucuronidase (ATVLACGLUC_GLCAASE)
   atorvastatin-lactone-ether-glucuronide / G3 + Water → atorvastatin-lactone + D-glucuronate  (cytosol)
   Genes: 1154802.3.77_56.peg

46. Bis-(P-Hydroxy-Phenyl)-Pyridyl-2-Methane Glucuronide beta-glucuronidase (BHPM_GLC_GLCAASE)
   Bis-(P-Hydroxy-Phenyl)-Pyridyl-2-Methane Glucuronide + Water → (Bis-(P-Hydroxyphenyl)-Pyridyl-2-Methane + D-glucuronate + proton  (cytosol)
   Genes: 1154802.3.77_56.peg

47. BILR M10 beta-glucuronidase (BILR_M10_GLCAASE)
   BILR M10 + Water → BILR 355 + D-glucuronate + proton  (cytosol)
   Genes: 1154802.3.77_56.peg

48. BILR M12 beta-glucuronidase (BILR_M12_GLCAASE)
   BILR M12 + Water → BILR M7 + D-glucuronate + proton  (cytosol)
   Genes: 1154802.3.77_56.peg

49. BILR M15 beta-glucuronidase (BILR_M15_GLCAASE)
   BILR M15 + Water → BILR M14 + D-glucuronate + proton  (cytosol)
   Genes: 1154802.3.77_56.peg

50. BILR M16 beta-glucuronidase (BILR_M16_GLCAASE)
   BILR M16 + Water → BILR 355 + D-glucuronate + proton  (cytosol)
   Genes: 1154802.3.77_56.peg

51. Bosentan Glucuronide beta-glucuronidase (BSN_GLC_GLCAASE)
   Bosentan Glucuronide + Water → Bosentan + D-glucuronate + proton  (cytosol)
   Genes: 1154802.3.77_56.peg

52. Benzoic Acid Glucuronide beta-glucuronidase (BZ_GLC_GLCAASE)
   Benzoic Acid Glucuronide + Water → benzoate + D-glucuronate + proton  (cytosol)
   Genes: 1154802.3.77_56.peg

53. S-carboxy ibuprofen beta-glucuronidase (CARIBUP_S_GLCAASE)
   S-carboxy ibuprofen glucuronide + Water → S-carboxy ibuprofen + D-glucuronate + proton  (cytosol)
   Genes: 1154802.3.77_56.peg

54. Carbamazepine Glucuronide beta-glucuronidase (CBZ_GLC_GLCAASE)
   Carbamazepine Glucuronide + Water → Carbamazepine + D-glucuronate  (cytosol)
   Genes: 1154802.3.77_56.peg

55. CD6168 Glucuronide beta-glucuronidase (CD6168_GLC_GLCAASE)
   CD6168 Glucuronide + Water → CD6168 + D-glucuronate + 2 proton  (cytosol)
   Genes: 1154802.3.77_56.peg

56. Chloramphenicol 3-Glucuronide beta-glucuronidase (CHLPHNCL_GLC_GLCAASE)
   Chloramphenicol 3-Glucuronide + Water → Chloramphenicol + D-glucuronate  (cytosol)
   Genes: 1154802.3.77_56.peg

57. Carboxycelecoxib Glucuronide beta-glucuronidase (CLCXB_C_GLC_GLCAASE)
   Carboxycelecoxib Glucuronide + Water → Carboxycelecoxib + D-glucuronate + proton  (cytosol)
   Genes: 1154802.3.77_56.peg

58. Celecoxib Glucuronide beta-glucuronidase (CLCXB_GLC_GLCAASE)
   Celecoxib Glucuronide + Water → Celecoxib + D-glucuronate  (cytosol)
   Genes: 1154802.3.77_56.peg

59. Clopidogrel Acyl-Beta-D-Glucuronide beta-glucuronidase (CLOBI_GLC_GLCAASE)
   Clopidogrel Acyl-Beta-D-Glucuronide + Water → Clopidogrel Carboxylic Acid + D-glucuronate  (cytosol)
   Genes: 1154802.3.77_56.peg

60. cerivastatin-M1-glucuronide beta-glucuronidase (CVM1GLUC_GLCAASE)
   cerivastatin-M1-glucuronide + Water → cerivastatin-M1 + D-glucuronate  (cytosol)
   Genes: 1154802.3.77_56.peg

61. cerivastatin-M23-glucuronide beta-glucuronidase (CVM23GLUC_GLCAASE)
   cerivastatin-M23-glucuronide + Water → cerivastatin-M23 + D-glucuronate  (cytosol)
   Genes: 1154802.3.77_56.peg

62. Deaminated Amiodarone Glucuronide (M14) beta-glucuronidase (DAA_GLC_GLCAASE)
   Deaminated Amiodarone Glucuronide (M14) + Water → Deaminated Amiodarone (M5) + D-glucuronate  (cytosol)
   Genes: 1154802.3.77_56.peg

63. Diclofenac Acyl Glucuronide beta-glucuronidase (DCF_GLC_GLCAASE)
   Diclofenac Acyl Glucuronide + Water → Diclofenac + D-glucuronate + proton  (cytosol)
   Genes: 1154802.3.77_56.peg

64. Di-N-Desethylamiodarone Glucuronide Conjugate (DDEA_Glc) beta-glucuronidase (DDEA_GLC_GLCAASE)
   Di-N-Desethylamiodarone Glucuronide Conjugate (DDEA_Glc) + Water → Di-N-Desethylamiodarone (DDEA) + D-glucuronate  (cytosol)
   Genes: 1154802.3.77_56.peg

65. Desmethylastemozole Glucuronide beta-glucuronidase (DES_ASTZL_GLC_GLCAASE)
   Desmethylastemozole Glucuronide + Water → Desmethylastemizole + D-glucuronate  (cytosol)
   Genes: 1154802.3.77_56.peg

66. Cytidine Deaminase (Gemcitabine) (DFDCYTDD)
   Gemcitabine + Water + proton → 2,2-Difluorodeoxyuridine + Ammonium  (cytosol)
   Genes: 1154802.3.170.peg

67. Digoxin 16-Glucuronide beta-glucuronidase (DIGOXIN_GLC_GLCAASE)
   Digoxin 16-Glucuronide + Water → Digoxin + D-glucuronate + proton  (cytosol)
   Genes: 1154802.3.77_56.peg

68. Deleobuvir Glucuronide beta-glucuronidase (DLB_GLC_GLCAASE)
   Deleobuvir Glucuronide + Water → Deleobuvir + D-glucuronate + 2 proton  (cytosol)
   Genes: 1154802.3.77_56.peg

69. Donepezil Metabolite M11 beta-glucuronidase (DNPZ_M11_GLCAASE)
   Donepezil Metabolite M11 + Water → 6-O-Desmethyldonepezil + D-glucuronate  (cytosol)
   Genes: 1154802.3.77_56.peg

70. Donepezil Metabolite M12 beta-glucuronidase (DNPZ_M12_GLCAASE)
   Donepezil Metabolite M12 + Water → 5-O-Desmethyl Donepezil + D-glucuronate  (cytosol)
   Genes: 1154802.3.77_56.peg

71. Donepezil Metabolite M13 beta-glucuronidase (DNPZ_M13_GLCAASE)
   Donepezil Metabolite M13 + Water → Donepezil Metabolite M9 + D-glucuronate  (cytosol)
   Genes: 1154802.3.77_56.peg

72. Donepezil Metabolite M14 beta-glucuronidase (DNPZ_M14_GLCAASE)
   Donepezil Metabolite M14 + Water → Donepezil Metabolite M9 + D-glucuronate  (cytosol)
   Genes: 1154802.3.77_56.peg

73. Etravarine Dihydroxylated Glucuronide beta-glucuronidase (DOH_ETR_GLC_GLCAASE)
   Etravarine Dihydroxylated Glucuronide + Water → Etravarine Dihydroxylated (M4, M5, M6) + D-glucuronate + proton  (cytosol)
   Genes: 1154802.3.77_56.peg

74. Dihydroxyvoriconazole Glucuronide beta-glucuronidase (DOH_VCZ_GLC_GLCAASE)
   Dihydroxyvoriconazole Glucuronide + Water → Dihydroxyvoriconazole + D-glucuronate + proton  (cytosol)
   Genes: 1154802.3.77_56.peg

75. Dextrorphan O-Glucuronide beta-glucuronidase (DXO_GLC_GLCAASE)
   Dextrorphan O-Glucuronide + Water → Dextrorphan + D-glucuronate + proton  (cytosol)
   Genes: 1154802.3.77_56.peg

76. Efavirenz Glucuronide beta-glucuronidase (EFV_GLC_GLCAASE)
   Efavirenz Glucuronide + Water → Efavirenz + D-glucuronate + proton  (cytosol)
   Genes: 1154802.3.77_56.peg

77. Eltrombopag Glucuronide (M2) beta-glucuronidase (ELTR_GLC_GLCAASE)
   Eltrombopag Glucuronide (M2) + Water → Eltrombopag + D-glucuronate + proton  (cytosol)
   Genes: 1154802.3.77_56.peg

78. Eltrombopag M4 (Glucuronide Conjugate) beta-glucuronidase (ELTR_M4_GLCAASE)
   Eltrombopag M4 (Glucuronide Conjugate) + Water → D-glucuronate + proton + Sb_Y (Intermediate Of M4)  (cytosol)
   Genes: 1154802.3.77_56.peg

79. Estradiol-17-glucuronide beta-glucuronidase (ESTRADIOLGLC_GLCAASE)
   17beta-estradiol 3-glucosiduronic acid + Water → Estradiol c + D-glucuronate + proton  (cytosol)
   Genes: 1154802.3.77_56.peg

80. Estriol-16-glucuronide beta-glucuronidase (ESTRIOLGLC_GLCAASE)
   16-Glucuronide-estriol + Water → Estriol c + D-glucuronate + proton  (cytosol)
   Genes: 1154802.3.77_56.peg

81. Estrone-3-glucuronide beta-glucuronidase (ESTRONEGLC_GLCAASE)
   estrone 3-glucosiduronic acid + Water → Estrone cytosol + D-glucuronate + proton  (cytosol)
   Genes: 1154802.3.77_56.peg

82. Ezetimibe Glucuronide beta-glucuronidase (EZTMB_GLC_GLCAASE)
   Ezetimibe Glucuronide + Water → Ezetimibe + D-glucuronate  (cytosol)
   Genes: 1154802.3.77_56.peg

83. fluvstatin-glucuronide beta-glucuronidase (FVSGLUC_GLCAASE)
   fluvstatin-glucuronide + Water → fluvastatin + D-glucuronate  (cytosol)
   Genes: 1154802.3.77_56.peg

84. des-isopropyl-dihydro-fluvastatin-tetranor-glucuronide beta-glucuronidase (FVSTETGLU_GLCAASE)
   des-isopropyl-dihydro-fluvastatin-tetranor-glucuronide + Water → des-isopropyl-dihydro-fluvastatin-tetranor + D-glucuronate  (cytosol)
   Genes: 1154802.3.77_56.peg

85. Galantamine Glucuronide beta-glucuronidase (GLTMN_GLC_GLCAASE)
   Galantamine Glucuronide + Water → D-glucuronate + Galantamine  (cytosol)
   Genes: 1154802.3.77_56.peg

86. Gemfibrozil 1-O-Beta-Glucuronide beta-glucuronidase (GMFL_GLC_GLCAASE)
   Gemfibrozil 1-O-Beta-Glucuronide + Water → D-glucuronate + Gemfibrozil + proton  (cytosol)
   Genes: 1154802.3.77_56.peg

87. M3 Glucuronide beta-glucuronidase (GMFL_MIII_GLC_GLCAASE)
   M3 Glucuronide + Water → D-glucuronate + Gemfibrozil M3 (Benzoic Acid Metabolite) + proton  (cytosol)
   Genes: 1154802.3.77_56.peg

88. M2 Glucuronide beta-glucuronidase (GMFL_MII_GLC_GLCAASE)
   M2 Glucuronide + Water → D-glucuronate + Gemfibrozil M2 (Benzyl Alcohol Metabolite) + proton  (cytosol)
   Genes: 1154802.3.77_56.peg

89. M1 Glucuronide beta-glucuronidase (GMFL_MI_GLC_GLCAASE)
   M1 Glucuronide + Water → D-glucuronate + Gemfibrozil M1 (4-Ring Hydroxylated Metabolite) + proton  (cytosol)
   Genes: 1154802.3.77_56.peg

90. glucuronide-thiomethyl-acetaminophen conjugate beta-glucuronidase (GTACMP_GLCAASE)
   glucuronide-thiomethyl-acetaminophen conjugate + Water → D-glucuronate + thiomethyl-conjugate-acetaminophen  (cytosol)
   Genes: 1154802.3.77_56.peg

91. Hesperetin 3 7-Diglucuronide beta-glucuronidase (HST_37_DIGLC_GLCAASE)
   Water + Hesperetin 3,7-Diglucuronide → D-glucuronate + Hesperetin 7-O-Glucuronide (Aglycone Of Hesperidin)  (cytosol)
   Genes: 1154802.3.77_56.peg

92. Hesperetin 7-O-Glucuronide (Aglycone Of Hesperidin) beta-glucuronidase (HST_7_GLC_GLCAASE)
   Water + Hesperetin 7-O-Glucuronide (Aglycone Of Hesperidin) → D-glucuronate + Hesperetin  (cytosol)
   Genes: 1154802.3.77_56.peg

93. Hesperetin 3 7-Diglucuronide beta-glucuronidase (HST_37_DIGLC_GLCAASE2)
   Water + Hesperetin 3,7-Diglucuronide → D-glucuronate + Hesperetin 3-O-Glucuronide (Aglycone Of Hesperidin)  (cytosol)
   Genes: 1154802.3.77_56.peg

94. Hesperetin 3-O-Glucuronide (Aglycone Of Hesperidin) beta-glucuronidase (HST_3_GLC_GLCAASE)
   Water + Hesperetin 3-O-Glucuronide (Aglycone Of Hesperidin) → D-glucuronate + Hesperetin  (cytosol)
   Genes: 1154802.3.77_56.peg

95. Hesperetin 3-O-Glucuronide 7-Sulfate beta-glucuronidase (HST_3GLC_7S_GLCAASE)
   Water + Hesperetin 3-O-Glucuronide 7-Sulfate → D-glucuronate + proton + Hesperetin 7-O-Sulfate  (cytosol)
   Genes: 1154802.3.77_56.peg

96. Hesperetin 7-O-Glucuronide 3-Sulfate beta-glucuronidase (HST_7GLC_3S_GLCAASE)
   Water + Hesperetin 7-O-Glucuronide 3-Sulfate → D-glucuronate + proton + Hesperetin 3-O-Sulfate  (cytosol)
   Genes: 1154802.3.77_56.peg

97. ibuprofen acyl glucuronide beta-glucuronidase (IBUPGLUC_GLCAASE)
   Water + ibuprofen acyl glucuronide → D-glucuronate + proton + ibuprofen-S  (cytosol)
   Genes: 1154802.3.77_56.peg

98. Indomethacin Glucuronide beta-glucuronidase (IMN_GLC_GLCAASE)
   Water + Indomethacin Glucuronide → D-glucuronate + proton + Indomethacin  (cytosol)
   Genes: 1154802.3.77_56.peg

99. Indanyl Glucuronide M1 beta-glucuronidase (INV_M1_GLCAASE)
   Water + Indanyl Glucuronide M1 → D-glucuronate + proton + Indinavir  (cytosol)
   Genes: 1154802.3.77_56.peg

100. Isosorbide 5-Mononitrate 2-Beta-D-Glucuronide beta-glucuronidase (ISOSORBIDE_5MN_GLC_GLCAASE)
   Water + Isosorbide 5-Mononitrate 2-Beta-D-Glucuronide → D-glucuronate + Isosorbide 5-Mononitrate  (cytosol)
   Genes: 1154802.3.77_56.peg

101. Ketoprofen Glucuronide beta-glucuronidase (KPROFEN_GLC_GLCAASE)
   Water + Ketoprofen Glucuronide → D-glucuronate + proton + Ketoprofen (2-(3-Benzoylphenyl)Propionic Acid)  (cytosol)
   Genes: 1154802.3.77_56.peg

102. Losartan-N1-glucuronide beta-glucuronidase (LSTN1GLUC_GLCAASE)
   Water + Losartan-N1-glucuronide → D-glucuronate + proton + Losartan  (cytosol)
   Genes: 1154802.3.77_56.peg

103. Losartan-M4 (glucuronide derivative) beta-glucuronidase (LSTNM4_GLCAASE)
   Water + Losartan-M4 (glucuronide derivative) → D-glucuronate + proton + Losartan-E3174/ losartan-M6  (cytosol)
   Genes: 1154802.3.77_56.peg

104. Losartan-N2-glucuronide / Losartan-M7 beta-glucuronidase (LSTNM7_GLCAASE)
   Water + Losartan-N2-glucuronide / Losartan-M7 → D-glucuronate + proton + Losartan  (cytosol)
   Genes: 1154802.3.77_56.peg

105. Midazolam-glucuronide beta-glucuronidase (MDZGLC_GLCAASE)
   Water + Midazolam-Glucuronide → D-glucuronate + proton + Midazolam  (cytosol)
   Genes: 1154802.3.77_56.peg

106. Midazolam Glucuronide beta-glucuronidase (MDZ_GLC_GLCAASE)
   Water + Midazolam Glucuronide → D-glucuronate + Midazolam  (cytosol)
   Genes: 1154802.3.77_56.peg

107. Misonidazole Glucuronide beta-glucuronidase (MISO_GLC_GLCAASE)
   Water + Misonidazole Glucuronide → D-glucuronate + Misonidazole  (cytosol)
   Genes: 1154802.3.77_56.peg

108. Morphine 3-Glucuronide beta-glucuronidase (MRPHN_3GLC_GLCAASE)
   Water + Morphine 3-Glucuronide → D-glucuronate + proton + Morphine  (cytosol)
   Genes: 1154802.3.77_56.peg

109. Morphine 6-Glucuronide beta-glucuronidase (MRPHN_6GLC_GLCAASE)
   Water + Morphine 6-Glucuronide → D-glucuronate + proton + Morphine  (cytosol)
   Genes: 1154802.3.77_56.peg

110. Metronidazole Beta-D-Glucuronide beta-glucuronidase (MTZ_GLC_GLCAASE)
   Water + Metronidazole Beta-D-Glucuronide → D-glucuronate + Metronidazole  (cytosol)
   Genes: 1154802.3.77_56.peg

111. Nisoldipine (M5) Glucuronide beta-glucuronidase (NSLDP_M5_GLC_GLCAASE)
   Water + Nisoldipine (M5) Glucuronide → D-glucuronate + proton + Nisoldipine (M5)  (cytosol)
   Genes: 1154802.3.77_56.peg

112. Norverapamil Glucuronide beta-glucuronidase (NVERP_GLC_GLCAASE)
   Water + proton + Norverapamil Glucuronide → D-glucuronate + Norverapamil  (cytosol)
   Genes: 1154802.3.77_56.peg

113. N-Hydroxylated Phenacetin Glucuronide beta-glucuronidase (N_OH_PHTN_GLC_GLCAASE)
   N-Hydroxylated Phenacetin Glucuronide + Water → N-Hydroxylated Phenacetin + D-glucuronate  (cytosol)
   Genes: 1154802.3.77_56.peg

114. O-Desmethylepigalantamine Glucuronide beta-glucuronidase (ODSM_EGLTMN_GLC_GLCAASE)
   Water + O-Desmethylepigalantamine Glucuronide → D-glucuronate + O-Desmethylepigalantamine  (cytosol)
   Genes: 1154802.3.77_56.peg

115. O-Desmethylgalantamine Glucuronide beta-glucuronidase (ODSM_GLTMN_GLC_GLCAASE)
   Water + O-Desmethylgalantamine Glucuronide → D-glucuronate + O-Desmethylgalantamine  (cytosol)
   Genes: 1154802.3.77_56.peg

116. Etravarine Monohydroxylated Glucuronide (M7) beta-glucuronidase (OH_ETR_GLC_GLCAASE)
   Water + Etravarine Monohydroxylated Glucuronide (M7) → D-glucuronate + proton + Etravarine Monohydroxylated (M1, M2, M3)  (cytosol)
   Genes: 1154802.3.77_56.peg

117. Phenobarbital O-Glucuronide beta-glucuronidase (OH_PBL_GLC_GLCAASE)
   Water + Phenobarbital O-Glucuronide → D-glucuronate + P-Hydroxyphenobarbital  (cytosol)
   Genes: 1154802.3.77_56.peg

118. 3-(3-Hydroxyphenyl)Propionate Glucuronide beta-glucuronidase (PHPPA_GLC_GLCAASE)
   Water + 3-(3-Hydroxyphenyl)Propionate Glucuronide → D-glucuronate + p-hydroxyphenylpropionic acid  (cytosol)
   Genes: 1154802.3.77_56.peg

119. Phenacetin Glucuronide beta-glucuronidase (PHTN_GLC_GLCAASE)
   Water + Phenacetin Glucuronide → N-Hydroxylated Phenacetin + D-glucuronate  (cytosol)
   Genes: 1154802.3.77_56.peg

120. Probenecid Acyl Beta-D-Glucuronide beta-glucuronidase (PROB_GLC_GLCAASE)
   Water + Probenecid Acyl Beta-D-Glucuronide → D-glucuronate + proton + Probenecid  (cytosol)
   Genes: 1154802.3.77_56.peg

121. Prontosil Glucuronide beta-glucuronidase (PRONT_GLC_GLCAASE)
   Water + Prontosil Glucuronide → D-glucuronate + Prontosil  (cytosol)
   Genes: 1154802.3.77_56.peg

122. Propranolol Glucuronide beta-glucuronidase (PROPL_GLC_GLCAASE)
   Water + Propranolol Glucuronide → D-glucuronate + Propranolol  (cytosol)
   Genes: 1154802.3.77_56.peg

123. Paroxetine Mii Glucuronide beta-glucuronidase (PRX_MII_GLC_GLCAASE)
   Water + Paroxetine Mii Glucuronide → D-glucuronate + proton + Paroxetine Mii  (cytosol)
   Genes: 1154802.3.77_56.peg

124. Paroxetine Mi Glucuronide beta-glucuronidase (PRX_MI_GLC_GLCAASE)
   Water + Paroxetine Mi Glucuronide → D-glucuronate + proton + Paroxetine Mi  (cytosol)
   Genes: 1154802.3.77_56.peg

125. pitavastatin-glucuronide beta-glucuronidase (PTVSTGLUC_GLCAASE)
   2 Water + pitavastatin-glucuronide → 2 D-glucuronate + 2 proton + pitavastatin  (cytosol)
   Genes: 1154802.3.77_56.peg

126. pravastatin glucuronide beta-glucuronidase (PVSGLUC_GLCAASE)
   Water + pravastatin glucuronide → D-glucuronate + pravastatin  (cytosol)
   Genes: 1154802.3.77_56.peg

127. Lactam N-Glucuronide Of R406 beta-glucuronidase (R406_GLC_GLCAASE)
   Water + Lactam N-Glucuronide Of R406 → D-glucuronate + proton + R406  (cytosol)
   Genes: 1154802.3.77_56.peg

128. Glucuronide R529 beta-glucuronidase (R529_GLC_GLCAASE)
   Water + Glucuronide R529 → D-glucuronate + proton + R529  (cytosol)
   Genes: 1154802.3.77_56.peg

129. Regorafenib-glucuronide beta-glucuronidase (REGFNB_GLC_GLCAASE)
   Water + regorafenib-N-ß-glucuronide → D-glucuronate + proton + Regorafenib  (cytosol)
   Genes: 1154802.3.77_56.peg

130. Repaglinide Acyl-Beta-D-Glucuronide beta-glucuronidase (REP_GLC_GLCAASE)
   Water + Repaglinide Acyl-Beta-D-Glucuronide → D-glucuronate + proton + Repaglinide  (cytosol)
   Genes: 1154802.3.77_56.peg

131. SKF 104557 Carbamyl Glucuronide beta-glucuronidase (RPN_104557_CB_GLC_GLCAASE)
   Water + SKF 104557 Carbamyl Glucuronide → Carbon dioxide + D-glucuronate + proton + SKF 104557 (N-Despropyl Ropinirole)  (cytosol)
   Genes: 1154802.3.77_56.peg

132. SKF 96990 Glucuronide beta-glucuronidase (RPN_96990_GLC_GLCAASE)
   Water + SKF 96990 Glucuronide → D-glucuronate + SKF 96990  (cytosol)
   Genes: 1154802.3.77_56.peg

133. SKF 89124 Glucuronide beta-glucuronidase (RPN_OH_GLC_GLCAASE)
   Water + SKF 89124 Glucuronide → D-glucuronate + Hydroxy Ropinirole  (cytosol)
   Genes: 1154802.3.77_56.peg

134. rosuvastatin-glucuronide beta-glucuronidase (RSVGLUC_GLCAASE)
   2 Water + rosuvastatin-glucuronide → 2 D-glucuronate + 2 proton + rosuvastatin  (cytosol)
   Genes: 1154802.3.77_56.peg

135. R-6-Hydroxywarfarin Glucuronate beta-glucuronidase (R_6OH_WARF_GLC_GLCAASE)
   R-6-Hydroxywarfarin Glucuronate + Water → R-6-Hydroxywarfarin + D-glucuronate + 2 proton  (cytosol)
   Genes: 1154802.3.77_56.peg

136. R-7-Hydroxy Warfarin Glucuronate beta-glucuronidase (R_7OH_WARF_GLC_GLCAASE)
   R-7-Hydroxy Warfarin Glucuronate + Water → R-7-Hydroxywarfarin + D-glucuronate + 2 proton  (cytosol)
   Genes: 1154802.3.77_56.peg

137. R-8-Hydroxywarfarin Glucuronate beta-glucuronidase (R_8OH_WARF_GLC_GLCAASE)
   R-8-Hydroxywarfarin Glucuronate + Water → R-8-Hydroxywarfarin + D-glucuronate + 2 proton  (cytosol)
   Genes: 1154802.3.77_56.peg

138. SCH 488128 beta-glucuronidase (SCH_488128_GLCAASE)
   Water + SCH 488128 → Ezetimibe + D-glucuronate  (cytosol)
   Genes: 1154802.3.77_56.peg

139. SCH 57871 Glucuronide beta-glucuronidase (SCH_57871_GLC_GLCAASE)
   Water + SCH 57871 Glucuronide → D-glucuronate + SCH 57871  (cytosol)
   Genes: 1154802.3.77_56.peg

140. Nw 1689 Acyl Glucuronide beta-glucuronidase (SFND_1689_GLC_GLCAASE)
   Water + Nw 1689 Acyl Glucuronide → D-glucuronate + proton + Nw 1689 (N-Dealkylated Safinamide)  (cytosol)
   Genes: 1154802.3.77_56.peg

141. Sulfathiazole Glucuronide beta-glucuronidase (SFTZ_GLC_GLCAASE)
   Water + Sulfathiazole Glucuronide → D-glucuronate + Sulfathiazole  (cytosol)
   Genes: 1154802.3.77_56.peg

142. simvastatin-acyl-glucuronide beta-glucuronidase (SIMVGLUC_GLCAASE)
   Water + simvastatin-acyl-glucuronide → D-glucuronate + proton + simvastatin dihydroxy acid form  (cytosol)
   Genes: 1154802.3.77_56.peg

143. 2-Sulfamoylacetylphenol Glucuronide beta-glucuronidase (SMAP_GLC_GLCAASE)
   Water + 2-Sulfamoylacetylphenol Glucuronide → D-glucuronate + proton + 2-Sulfamoylacetylphenol  (cytosol)
   Genes: 1154802.3.77_56.peg

144. SN38 glucuronide beta-glucuronidase (SN38G_GLCAASE)
   Water + SN38 glucuronide → D-glucuronate + proton + SN-38  (cytosol)
   Genes: 1154802.3.77_56.peg

145. Sulfinpyrazone Glucuronide beta-glucuronidase (SPZ_GLC_GLCAASE)
   Water + Sulfinpyrazone Glucuronide → D-glucuronate + Sulfinpyrazone  (cytosol)
   Genes: 1154802.3.77_56.peg

146. Sulfinpyrazone Sulfone Glucuronide beta-glucuronidase (SPZ_SFN_GLC_GLCAASE)
   Water + Sulfinpyrazone Sulfone Glucuronide → D-glucuronate + Sulfinpyrazone Sulfone  (cytosol)
   Genes: 1154802.3.77_56.peg

147. Sitagliptin M3 (Ether Glucuronide Conjugate Of A Hydroxylated Derivative) beta-glucuronidase (STG_M3_GLCAASE)
   Water + Sitagliptin M3 (Ether Glucuronide Conjugate Of A Hydroxylated Derivative) → D-glucuronate + Sitagliptin  (cytosol)
   Genes: 1154802.3.77_56.peg

148. Sitagliptin M4 (N-Carbomyl Glucuronide Conjugate) beta-glucuronidase (STG_M4_GLCAASE)
   Water + proton + Sitagliptin M4 (N-Carbomyl Glucuronide Conjugate) → Carbon dioxide + D-glucuronate + Sitagliptin  (cytosol)
   Genes: 1154802.3.77_56.peg

149. S-4-Hydroxywarfarin Glucuronate beta-glucuronidase (S_4OH_WARF_GLC_GLCAASE)
   S-4-Hydroxywarfarin Glucuronate + Water → S-4-Hydroxywarfarin + D-glucuronate + 2 proton  (cytosol)
   Genes: 1154802.3.77_56.peg

150. S-6-Hydroxywarfarin Glucuronate beta-glucuronidase (S_6OH_WARF_GLC_GLCAASE)
   S-6-Hydroxywarfarin Glucuronate + Water → S-6-Hydroxywarfarin + D-glucuronate + 2 proton  (cytosol)
   Genes: 1154802.3.77_56.peg

151. N-(2-Methyl-3-Chlorophenyl)-Anthranilic Acid beta-glucuronidase (TAT_GLCAASE)
   Water + N-(2-Methyl-3-Chlorophenyl)-Anthranilic Acid → D-glucuronate + proton + Tolfenamic Acid  (cytosol)
   Genes: 1154802.3.77_56.peg

152. Troglitazone Glucuronide beta-glucuronidase (TGZ_GLC_GLCAASE)
   Water + Troglitazone Glucuronide → D-glucuronate + Troglitazone  (cytosol)
   Genes: 1154802.3.77_56.peg

153. N-(2-Hydroxymethyl-3-Chlorophenyl)-Anthranilic Acid beta-glucuronidase (TLF_A_M1_GLCAASE)
   Water + N-(2-Hydroxymethyl-3-Chlorophenyl)-Anthranilic Acid → D-glucuronate + proton + Tolfenamic Acid 2  (cytosol)
   Genes: 1154802.3.77_56.peg

154. N-(2-Hydroxymethyl-3-Chloro-4-Hydroxyphenyl)-Anthranilic Acid beta-glucuronidase (TLF_A_M2_GLCAASE)
   Water + N-(2-Hydroxymethyl-3-Chloro-4-Hydroxyphenyl)-Anthranilic Acid → D-glucuronate + proton + Tolfenamic Acid 2A  (cytosol)
   Genes: 1154802.3.77_56.peg

155. N-(2-Formyl-3-Chlorophenyl) Anthranilic Acid beta-glucuronidase (TLF_A_M3_GLCAASE)
   Water + N-(2-Formyl-3-Chlorophenyl) Anthranilic Acid → D-glucuronate + proton + Tolfenamic Acid 3  (cytosol)
   Genes: 1154802.3.77_56.peg

156. Tolfenamic Acid M4A beta-glucuronidase (TLF_A_M4A_GLCAASE)
   Water + Tolfenamic Acid M4A → D-glucuronate + proton + Tolfenamic Acid 1A  (cytosol)
   Genes: 1154802.3.77_56.peg

157. N-(2-Methyl-3- Chloro-4-Hydroxyphenyl)-Anthranilic Acid beta-glucuronidase (TLF_A_M4_GLCAASE)
   Water + N-(2-Methyl-3- Chloro-4-Hydroxyphenyl)-Anthranilic Acid → D-glucuronate + proton + Tolfenamic Acid 1A  (cytosol)
   Genes: 1154802.3.77_56.peg

158. Tolfenamic Acid M5A beta-glucuronidase (TLF_A_M5A_GLCAASE)
   Water + Tolfenamic Acid M5A → D-glucuronate + Tolfenamic Acid 1B  (cytosol)
   Genes: 1154802.3.77_56.peg

159. Tolfenamic Acid M5B beta-glucuronidase (TLF_A_M5B_GLCAASE)
   Water + Tolfenamic Acid M5B → D-glucuronate + N-(2-Methyl-3-Chloro-5-Hydroxyphenyl)-Anthranilic Acid  (cytosol)
   Genes: 1154802.3.77_56.peg

160. N-(2-Methyl-3-Chloro-5-Hydroxyphenyl)-Anthranilic Acid beta-glucuronidase (TLF_A_M5_GLCAASE)
   Water + N-(2-Methyl-3-Chloro-5-Hydroxyphenyl)-Anthranilic Acid → D-glucuronate + proton + Tolfenamic Acid 1B  (cytosol)
   Genes: 1154802.3.77_56.peg

161. N-(2-Carboxy-3-Chlorophenyl)-Anthranilic Acid beta-glucuronidase (TLF_A_M6_GLCAASE)
   Water + N-(2-Carboxy-3-Chlorophenyl)-Anthranilic Acid → D-glucuronate + proton + Tolfenamic Acid 4  (cytosol)
   Genes: 1154802.3.77_56.peg

162. N-(2-Methyl-3-Chloro-4-Metoxyphenyl)-Anthranilic Acid beta-glucuronidase (TLF_A_M9_GLCAASE)
   Water + N-(2-Methyl-3-Chloro-4-Metoxyphenyl)-Anthranilic Acid → D-glucuronate + proton + Tolfenamic Acid 1X  (cytosol)
   Genes: 1154802.3.77_56.peg

163. Telmisartan Glucuronide beta-glucuronidase (TLMS_GLC_GLCAASE)
   Water + Telmisartan Glucuronide → D-glucuronate + proton + Telmisartan  (cytosol)
   Genes: 1154802.3.77_56.peg

164. Tolcapone N-Acetyl Amino Glucuronide beta-glucuronidase (TOLCP_AC_GLC_GLCAASE)
   Water + Tolcapone N-Acetyl Amino Glucuronide → D-glucuronate + Tolcapone N-Acetyl Amino Metabolite  (cytosol)
   Genes: 1154802.3.77_56.peg

165. Tolcapone Amine Glucuronide beta-glucuronidase (TOLCP_AM_GLC_GLCAASE)
   Water + Tolcapone Amine Glucuronide → D-glucuronate + Tolcapone Amine Derivative  (cytosol)
   Genes: 1154802.3.77_56.peg

166. Tolcapone 3-Beta-D-Glucuronide beta-glucuronidase (TOLCP_GLC_GLCAASE)
   Water + Tolcapone 3-Beta-D-Glucuronide → D-glucuronate + Tolcapone  (cytosol)
   Genes: 1154802.3.77_56.peg

167. Tempol 1-O-Glucuronide And 4-O-Glucoside beta-glucuronidase (TPNO_1GLC_4G_GLCAASE)
   Water + Tempol 1-O-Glucuronide And 4-O-Glucoside → D-glucuronate + proton + Tempol 4-O-Glucoside  (cytosol)
   Genes: 1154802.3.77_56.peg

168. Tempol 4-O-Glucuronide beta-glucuronidase (TPNO_4GLC_GLCAASE)
   Water + Tempol 4-O-Glucuronide → D-glucuronate + proton + Tempol Hydroxylamine  (cytosol)
   Genes: 1154802.3.77_56.peg

169. thiomethyl-sulphoxide-acetaminophen-glucuronide beta-glucuronidase (TSACMGLUC_GLCAASE)
   Water + thiomethyl-sulphoxide-acetaminophen-glucuronide → D-glucuronate + thiomethyl-sulphoxide-conjugate-acetaminophen  (cytosol)
   Genes: 1154802.3.77_56.peg

170. Eltrombopag M3 (Glucuronide Conjugate) beta-glucuronidase (ELTR_M3_GLCAASE)
   2 S-Adenosyl-L-homocysteine + Eltrombopag M3 (Glucuronide Conjugate) + 4 proton + 2 Nicotinamide adenine dinucleotide - reduced → 2 S-Adenosyl-L-methionine + D-glucuronate + 2 Nicotinamide adenine dinucleotide + Sb-611855 (Intermediate Of M3)  (cytosol)
   Genes: 1154802.3.77_56.peg

171. glucuronide-conjugate of 3-methoxy-acetaminophen beta-glucuronidase (GLC3MEACP_GLCAASE)
   S-Adenosyl-L-methionine + glucuronide-conjugate of 3-methoxy-acetaminophen + Water → 3-methoxy-acetaminophen + S-Adenosyl-L-homocysteine + D-glucuronate + proton  (cytosol)
   Genes: 1154802.3.77_56.peg

Genes: 1154802.3.77_56.peg, 1154802.3.170.peg